# 2-Oxocarboxylic acid metabolism - Utexia brackfieldae
KEGG pathway ubr01210
Organism: Utexia brackfieldae (Prokaryotes > Bacteria > other Gammaproteobacteria > Utexia)
Derived from the reference map by orthology, which does not show that the pathway is active here.
Only part of this genome's gene assignments is listed here.
Class: Pathway map

[Valine/isoleucine biosynthesis, pyruvate => valine / 2-oxobutanoate => isoleucine (module M00019, complete in this genome)]
Step 1: Pyruvate => (S)-2-Acetolactate. (S)-2-Acetolactate + CO2 <=> 2 Pyruvate (R00226, EC 2.2.1.6). Catalysed by acetolactate synthase I/II/III large subunit: ilvI (RHO15_07900), ilvG (RHO15_08005); acetolactate synthase I/III small subunit: ilvN (RHO15_07895); acetolactate synthase II small subunit: ilvM (RHO15_08000).
Step 2: (S)-2-Acetolactate <=> 3-Hydroxy-3-methyl-2-oxobutanoic acid (R05071, EC 1.1.1.86). Catalysed by ketol-acid reductoisomerase: ilvC (RHO15_05570).
Step 3: 3-Hydroxy-3-methyl-2-oxobutanoic acid => (R)-2,3-Dihydroxy-3-methylbutanoate. (R)-2,3-Dihydroxy-3-methylbutanoate + NADP+ <=> 3-Hydroxy-3-methyl-2-oxobutanoic acid + NADPH + H+ (R04440, EC 1.1.1.86). Catalysed by ketol-acid reductoisomerase: ilvC.
- Alternative to steps 2-3: (S)-2-Acetolactate => (R)-2,3-Dihydroxy-3-methylbutanoate. (R)-2,3-Dihydroxy-3-methylbutanoate + NADP+ <=> (S)-2-Acetolactate + NADPH + H+ (R04439, EC 1.1.1.86). Catalysed by ketol-acid reductoisomerase: ilvC.
Step 4: (R)-2,3-Dihydroxy-3-methylbutanoate => 3-Methyl-2-oxobutanoic acid. (R)-2,3-Dihydroxy-3-methylbutanoate <=> 3-Methyl-2-oxobutanoic acid + H2O (R04441, EC 4.2.1.9). Catalysed by dihydroxy-acid dehydratase: ilvD (RHO15_07990).
Step 5: 3-Methyl-2-oxobutanoic acid <=> L-Valine. Reaction R01214.
Step 6: New starting compound: 2-Oxobutanoate => (S)-2-Aceto-2-hydroxybutanoate. Pyruvate + 2-Oxobutanoate <=> (S)-2-Aceto-2-hydroxybutanoate + CO2 (R08648, EC 2.2.1.6). Catalysed by acetolactate synthase I/II/III large subunit: ilvI, ilvG; acetolactate synthase I/III small subunit: ilvN; acetolactate synthase II small subunit: ilvM.
Step 7: (S)-2-Aceto-2-hydroxybutanoate <=> (R)-3-Hydroxy-3-methyl-2-oxopentanoate (R05069, EC 1.1.1.86). Catalysed by ketol-acid reductoisomerase: ilvC.
Step 8: (R)-3-Hydroxy-3-methyl-2-oxopentanoate => (R)-2,3-Dihydroxy-3-methylpentanoate. (R)-2,3-Dihydroxy-3-methylpentanoate + NADP+ <=> (R)-3-Hydroxy-3-methyl-2-oxopentanoate + NADPH + H+ (R05068, EC 1.1.1.86). Catalysed by ketol-acid reductoisomerase: ilvC.
Step 9: (R)-2,3-Dihydroxy-3-methylpentanoate => (S)-3-Methyl-2-oxopentanoic acid. (R)-2,3-Dihydroxy-3-methylpentanoate <=> (S)-3-Methyl-2-oxopentanoic acid + H2O (R05070, EC 4.2.1.9). Catalysed by dihydroxy-acid dehydratase: ilvD.
Step 10: (S)-3-Methyl-2-oxopentanoic acid <=> L-Isoleucine. Reaction R02199.

[Ornithine biosynthesis, glutamate => ornithine (module M00028, complete in this genome)]
Step 1: L-Glutamate => N-Acetyl-L-glutamate. Acetyl-CoA + L-Glutamate <=> CoA + N-Acetyl-L-glutamate (R00259, EC 2.3.1.1). Catalysed by amino-acid N-acetyltransferase: argA (RHO15_02245).
Step 2: N-Acetyl-L-glutamate => N-Acetyl-L-glutamate 5-phosphate. ATP + N-Acetyl-L-glutamate <=> ADP + N-Acetyl-L-glutamate 5-phosphate (R02649, EC 2.7.2.8). Catalysed by acetylglutamate kinase: argB (RHO15_04620).
Step 3: N-Acetyl-L-glutamate 5-phosphate => N-Acetyl-L-glutamate 5-semialdehyde. N-Acetyl-L-glutamate 5-semialdehyde + Orthophosphate + NADP+ <=> N-Acetyl-L-glutamate 5-phosphate + NADPH + H+ (R03443, EC 1.2.1.38). Catalysed by N-acetyl-gamma-glutamyl-phosphate reductase: argC (RHO15_04615).
Step 4: N-Acetyl-L-glutamate 5-semialdehyde => N-Acetylornithine. Reaction R02283.
Step 5: N-Acetylornithine => L-Ornithine. N-Acetylornithine + H2O <=> Acetate + L-Ornithine (R00669, EC 3.5.1.16). Catalysed by acetylornithine deacetylase: argE (RHO15_04610).

[Citrate cycle, first carbon oxidation, oxaloacetate => 2-oxoglutarate (module M00010, complete in this genome)]
Step 1: Oxaloacetate + Acetyl-CoA => Citrate. Citrate + CoA <=> Acetyl-CoA + H2O + Oxaloacetate (R00351, EC 2.3.3.5). Catalysed by 2-methylcitrate synthase: RHO15_09160.
Step 2: Citrate => Isocitrate. Reaction R01325 then R01900 or R01324.
Step 3: Isocitrate => 2-Oxoglutarate. Isocitrate + NADP+ <=> Oxalosuccinate + NADPH + H+ (R01899, EC 1.1.1.42). Catalysed by isocitrate dehydrogenase: icd (RHO15_09165). Then: Oxalosuccinate <=> 2-Oxoglutarate + CO2 (R00268, EC 1.1.1.42). Catalysed by isocitrate dehydrogenase: icd. Alternatively: Isocitrate + NADP+ <=> 2-Oxoglutarate + CO2 + NADPH + H+ (R00267, EC 1.1.1.42). Catalysed by isocitrate dehydrogenase: icd.

[Leucine biosynthesis, 2-oxoisovalerate => 2-oxoisocaproate (module M00432, complete in this genome)]
Step 1: 3-Methyl-2-oxobutanoic acid + Acetyl-CoA => alpha-Isopropylmalate. alpha-Isopropylmalate + CoA <=> Acetyl-CoA + 3-Methyl-2-oxobutanoic acid + H2O (R01213, EC 2.3.3.13). Catalysed by 2-isopropylmalate synthase: leuA (RHO15_03840).
Step 2: alpha-Isopropylmalate => (2R,3S)-3-Isopropylmalate. alpha-Isopropylmalate <=> 2-Isopropylmaleate + H2O (R03968, EC 4.2.1.33). Catalysed by 3-isopropylmalate/(R)-2-methylmalate dehydratase large subunit: leuC (RHO15_03830); 3-isopropylmalate/(R)-2-methylmalate dehydratase small subunit: leuD (RHO15_03825). Then: (2R,3S)-3-Isopropylmalate <=> 2-Isopropylmaleate + H2O (R04001, EC 4.2.1.33). Catalysed by 3-isopropylmalate/(R)-2-methylmalate dehydratase large subunit: leuC; 3-isopropylmalate/(R)-2-methylmalate dehydratase small subunit: leuD.
Step 3: (2R,3S)-3-Isopropylmalate => 4-Methyl-2-oxopentanoate. (2R,3S)-3-Isopropylmalate + NAD+ <=> (2S)-2-Isopropyl-3-oxosuccinate + NADH + H+ (R04426, EC 1.1.1.85). Catalysed by 3-isopropylmalate dehydrogenase: leuB (RHO15_03835). Then: 4-Methyl-2-oxopentanoate + CO2 <=> (2S)-2-Isopropyl-3-oxosuccinate (R01652). Non-enzymatic.

[Pyruvate oxidation, pyruvate => acetyl-CoA (module M00307, complete in this genome)]
Step 1: Pyruvate + Thiamin diphosphate => 2-(alpha-Hydroxyethyl)thiamine diphosphate. Pyruvate + Thiamin diphosphate <=> 2-(alpha-Hydroxyethyl)thiamine diphosphate + CO2 (R00014, EC 1.2.4.1, 2.2.1.6). Catalysed by pyruvate dehydrogenase E1 component: aceE (RHO15_08515); acetolactate synthase I/II/III large subunit: ilvI, ilvG; acetolactate synthase I/III small subunit: ilvN; acetolactate synthase II small subunit: ilvM.
Step 2: 2-(alpha-Hydroxyethyl)thiamine diphosphate + Enzyme N6-(lipoyl)lysine <=> [Dihydrolipoyllysine-residue acetyltransferase] S-acetyldihydrolipoyllysine + Thiamin diphosphate (R03270, EC 1.2.4.1). Catalysed by pyruvate dehydrogenase E1 component: aceE.
Step 3: [Dihydrolipoyllysine-residue acetyltransferase] S-acetyldihydrolipoyllysine => Acetyl-CoA + Enzyme N6-(dihydrolipoyl)lysine. Reaction R02569.
- Alternative to steps 1-3: Pyruvate => Acetyl-CoA. Pyruvate + CoA + NAD+ <=> Acetyl-CoA + CO2 + NADH + H+ (R00209, EC 1.2.1.104). Catalysed by pyruvate dehydrogenase E1 component: aceE; dihydrolipoyl dehydrogenase: lpdA (RHO15_08505). Alternatively: 2 Reduced ferredoxin + Acetyl-CoA + CO2 + 2 H+ <=> 2 Oxidized ferredoxin + Pyruvate + CoA (R01196, EC 1.2.7.1). Catalysed by pyruvate-ferredoxin/flavodoxin oxidoreductase: nifJ (RHO15_07685). Alternatively: Pyruvate + CoA + Oxidized flavodoxin <=> Acetyl-CoA + CO2 + Reduced flavodoxin (R10866, EC 1.2.8.1). Catalysed by pyruvate-ferredoxin/flavodoxin oxidoreductase: nifJ.
Step 4: Enzyme N6-(dihydrolipoyl)lysine => Enzyme N6-(lipoyl)lysine. Enzyme N6-(dihydrolipoyl)lysine + NAD+ <=> Enzyme N6-(lipoyl)lysine + NADH + H+ (R07618, EC 1.8.1.4). Catalysed by dihydrolipoyl dehydrogenase: lpdA.

[Isoleucine biosynthesis, pyruvate => 2-oxobutanoate (module M00535, partly present)]
Step 1: Pyruvate => (R)-2-Methylmalate. Reaction R07399.
Step 2: (R)-2-Methylmalate => 2-Methylmaleate. (R)-2-Methylmalate <=> 2-Methylmaleate + H2O (R03896, EC 4.2.1.35). Catalysed by 3-isopropylmalate/(R)-2-methylmalate dehydratase large subunit: leuC; 3-isopropylmalate/(R)-2-methylmalate dehydratase small subunit: leuD.
Step 3: 2-Methylmaleate => D-erythro-3-Methylmalate. 2-Methylmaleate + H2O <=> D-erythro-3-Methylmalate (R03898, EC 4.2.1.35). Catalysed by 3-isopropylmalate/(R)-2-methylmalate dehydratase large subunit: leuC; 3-isopropylmalate/(R)-2-methylmalate dehydratase small subunit: leuD.
Step 4: D-erythro-3-Methylmalate => 2-Oxobutanoate. 2-Oxobutanoate + CO2 + NADH + H+ <=> D-erythro-3-Methylmalate + NAD+ (R00994, EC 1.1.1.85). Catalysed by 3-isopropylmalate dehydrogenase: leuB.

[Further reactions]
- L-Aspartate => 4-Phospho-L-aspartate. ATP + L-Aspartate <=> ADP + 4-Phospho-L-aspartate (R00480, EC 2.7.2.4). Catalysed by aspartate kinase: lysC (RHO15_00085).
- 4-Phospho-L-aspartate => L-Aspartate 4-semialdehyde. L-Aspartate 4-semialdehyde + Orthophosphate + NADP+ <=> 4-Phospho-L-aspartate + NADPH + H+ (R02291, EC 1.2.1.11). Catalysed by aspartate-semialdehyde dehydrogenase: asd (RHO15_00745).
- 2-Oxoglutarate <=> L-Glutamate. L-Alanine + 2-Oxoglutarate <=> Pyruvate + L-Glutamate (R00258, EC 2.6.1.2). Catalysed by alanine-synthesizing transaminase: RHO15_10235.
- 2-Oxoglutarate => Succinyl-CoA. 2-Oxoglutarate + CoA + NAD+ <=> Succinyl-CoA + CO2 + NADH + H+ (R08549, EC 1.2.1.105). Catalysed by dihydrolipoyl dehydrogenase: lpdA.
- 2-Oxoadipate => Glutaryl-CoA. 2-Oxoadipate + CoA + NAD+ <=> Glutaryl-CoA + CO2 + NADH + H+ (R01933, EC 1.2.1.-). Catalysed by dihydrolipoyl dehydrogenase: lpdA.
- 2-Oxoadipate <=> L-2-Aminoadipate. L-2-Aminoadipate + 2-Oxoglutarate <=> 2-Oxoadipate + L-Glutamate (R01939, EC 2.6.1.39). Catalysed by 2-aminoadipate transaminase: RHO15_10155.
- 3-Methyl-2-oxobutanoic acid => 2-Methylpropanoyl-CoA. 3-Methyl-2-oxobutanoic acid + CoA + NAD+ <=> 2-Methylpropanoyl-CoA + CO2 + NADH + H+ (R01210, EC 1.2.1.25). Catalysed by dihydrolipoyl dehydrogenase: lpdA.
- (S)-3-Methyl-2-oxopentanoic acid => (S)-2-Methylbutanoyl-CoA. (S)-3-Methyl-2-oxopentanoic acid + CoA + NAD+ <=> (S)-2-Methylbutanoyl-CoA + CO2 + NADH + H+ (R03171, EC 1.2.1.25). Catalysed by dihydrolipoyl dehydrogenase: lpdA.
- alpha-Isopropylmalate => (2R,3S)-3-Isopropylmalate. (2R,3S)-3-Isopropylmalate <=> alpha-Isopropylmalate (R10170, EC 4.2.1.33). Catalysed by 3-isopropylmalate/(R)-2-methylmalate dehydratase large subunit: leuC; 3-isopropylmalate/(R)-2-methylmalate dehydratase small subunit: leuD.
- (2R,3S)-3-Isopropylmalate => 4-Methyl-2-oxopentanoate. (2R,3S)-3-Isopropylmalate + NAD+ <=> 4-Methyl-2-oxopentanoate + CO2 + NADH + H+ (R10052, EC 1.1.1.85). Catalysed by 3-isopropylmalate dehydrogenase: leuB.
- 4-Methyl-2-oxopentanoate => 3-Methylbutanoyl-CoA. 4-Methyl-2-oxopentanoate + CoA + NAD+ <=> 3-Methylbutanoyl-CoA + CO2 + NADH + H+ (R01651, EC 1.2.1.25). Catalysed by dihydrolipoyl dehydrogenase: lpdA.
- L-Alanine <=> Pyruvate. L-Alanine + Glyoxylate <=> Pyruvate + Glycine (R00369, EC 2.6.1.-). Catalysed by 2-aminoadipate transaminase: RHO15_10155.
- 2-(2'-Methylthio)ethylmalic acid <=> 3-(2'-Methylthio)ethylmalic acid (R08620, EC 4.2.1.170). Catalysed by 3-isopropylmalate/(R)-2-methylmalate dehydratase large subunit: leuC.
- 2-(3'-Methylthio)propylmalic acid <=> 3-(3'-Methylthio)propylmalic acid (R08624, EC 4.2.1.170). Catalysed by 3-isopropylmalate/(R)-2-methylmalate dehydratase large subunit: leuC.
- 2-(4'-Methylthio)butylmalic acid <=> 3-(4'-Methylthio)butylmalic acid (R08628, EC 4.2.1.170). Catalysed by 3-isopropylmalate/(R)-2-methylmalate dehydratase large subunit: leuC.
- 2-(5'-Methylthio)pentylmalic acid <=> 3-(5'-Methylthio)pentylmalic acid (R08634, EC 4.2.1.170). Catalysed by 3-isopropylmalate/(R)-2-methylmalate dehydratase large subunit: leuC.
- 2-(6'-Methylthio)hexylmalic acid <=> 3-(6'-Methylthio)hexylmalic acid (R08641, EC 4.2.1.170). Catalysed by 3-isopropylmalate/(R)-2-methylmalate dehydratase large subunit: leuC.
- 2-(7'-Methylthio)heptylmalic acid <=> 3-(7'-Methylthio)heptylmalic acid (R08645, EC 4.2.1.170). Catalysed by 3-isopropylmalate/(R)-2-methylmalate dehydratase large subunit: leuC.

[Modules complete in this genome]
- Valine/isoleucine biosynthesis, pyruvate => valine / 2-oxobutanoate => isoleucine (M00019)
- Ornithine biosynthesis, glutamate => ornithine (M00028)
- Citrate cycle, first carbon oxidation, oxaloacetate => 2-oxoglutarate (M00010)
- Leucine biosynthesis, 2-oxoisovalerate => 2-oxoisocaproate (M00432)
- Pyruvate oxidation, pyruvate => acetyl-CoA (M00307)
